Pathway: Glutathione metabolism - Lactobacillus helveticus DPC 4571
KEGG pathway lhe00480
Organism: Lactobacillus helveticus DPC 4571 (Prokaryotes > Bacteria > Bacilli > Lactobacillus)
Genes are placed on KEGG's reference pathway by orthology. The organism may not use every step.
Class: Metabolism > Metabolism of other amino acids

## Reactions
NADPH + Glutathione disulfide => NADP+ + Glutathione. 2 Glutathione + NADP+ <=> Glutathione disulfide + NADPH + H+ (R00115, EC 1.8.1.7). Catalysed by glutathione reductase (NADPH): lhv_1217.
Cys-Gly => Glycine + L-Cysteine. Cys-Gly + H2O <=> L-Cysteine + Glycine (R00899, EC 3.4.11.2). Catalysed by aminopeptidase N: lhv_1886.
R-S-Cysteinylglycine => S-Substituted L-cysteine + Glycine. R-S-Cysteinylglycine + H2O <=> S-Substituted L-cysteine + Glycine (R04951, EC 3.4.11.2). Catalysed by aminopeptidase N: lhv_1886.
NADP+ => NADPH. 6-Phospho-D-gluconate + NADP+ <=> D-Ribulose 5-phosphate + CO2 + NADPH + H+ (R01528, EC 1.1.1.44). Catalysed by 6-phosphogluconate dehydrogenase: lhv_2102.
NADP+ => NADPH. beta-D-Glucose 6-phosphate + NADP+ <=> D-Glucono-1,5-lactone 6-phosphate + NADPH + H+ (R02736, EC 1.1.1.363, 1.1.1.49). Catalysed by glucose-6-phosphate 1-dehydrogenase: lhv_0432.
L-Ornithine => Putrescine. L-Ornithine <=> Putrescine + CO2 (R00670, EC 4.1.1.17). Catalysed by ornithine decarboxylase: lhv_1093, lhv_1785.
